Acidovorax_sp__Leaf84_SEED_model (roschlec/phdproject): Nitrogen metabolism
Organism: Acidovorax sp. Leaf84
6 reactions and 8 genes.
The model file names no subsystems; reactions are grouped by the subsystem or pathway that their identifiers have in BiGG, VMH, KEGG or MetaCyc, so a group may be only a fragment of its pathway.

1. ammonium-hydroxide:NADP+ oxidoreductase, EC 1.6.6.-, 1.7.1.15, 1.7.1.4
   3 NADH + 5 H+ + Nitrite -> 2 H2O + 3 NAD + NH3  (cytosol_0)
   Genes: fig|1736240.5.peg.1449 and fig|1736240.5.peg.2785 and (fig|1736240.5.peg.2783 or fig|1736240.5.peg.1450)

2. carbonate hydro lyase carbon dioxide forming, EC 4.2.1.1
   H+ + H2CO3 <-> H2O + CO2  (cytosol_0)
   Genes: fig|1736240.5.peg.3331 or fig|1736240.5.peg.1912

3. nitrite NADP plus oxidoreductase, EC 1.7.1.2, 1.7.1.3
   H2O + NADP + Nitrite <-> NADPH + H+ + Nitrate  (cytosol_0)
   Genes: fig|1736240.5.peg.2569

4. Nitrite reductase NADPH, EC 1.7.1.4
   3 NADPH + 5 H+ + Nitrite -> 2 H2O + 3 NADP + NH3  (cytosol_0)
   Genes: (fig|1736240.5.peg.2783 or fig|1736240.5.peg.1450) or fig|1736240.5.peg.1449

5. Cyanate C-N-lyase, EC 4.2.1.104
   H+ + H2CO3 + Cyanate <-> CO2 + Carbamate  (cytosol_0)
   Genes: fig|1736240.5.peg.1645

6. carbamate hydro-lyase, EC 3.5.1.110, 4.2.1.104
   2 H+ + Carbamate <-> CO2 + NH3  (cytosol_0)
   Genes: fig|1736240.5.peg.1645